Organism: Rattus norvegicus
Category: Metabolite Pathway / Metabolic
Propagated by homology from SMP0025462

Description
A triglyceride (TG, triacylglycerol, TAG, or triacylglyceride) is an ester derived from glycerol and three fatty acids. Triglycerides are the main constituents of body fat in humans and other animals, as well as vegetable fat. They are also present in the blood to enable the bidirectional transference of adipose fat and blood glucose from the liver, and are a major component of human skin oils. (Wikipedia) De novo biosynthesis of triglycerides is also known as the phosphatidic acid pathway, and it is mainly associated with the liver and adipose tissue. All membrane-localized enzymes are coloured dark green in the image. First, dihydroxyacetone phosphate (or glycerone phosphate) from glycolysis is used by the cytosolic enzyme glycerol-3-phosphate dehydrogenase [NAD(+)] to synthesize sn-glycerol 3-phosphate. Second, the mitochondrial outer membrane enzyme glycerol-3-phosphate acyltransferase esterifies an acyl-group to the sn-1 position of sn-glycerol 3-phosphate to form 1-acyl-sn-glycerol 3-phosphate (lysophosphatidic acid or LPA). The next three steps are localized to the endoplasmic reticulum membrane. The enzyme 1-acyl-sn-glycerol-3-phosphate acyltransferase converts LPA into phosphatidic acid (1,2-diacyl-sn-glycerol 3-phosphate) by esterifying an acyl-group to the sn-2 position of the glycerol backbone. Next, magnesium-dependent phosphatidate phosphatase catalyzes the conversion of phosphatidic acid into diacylglycerol. Last, the enzyme diacylglycerol O-acyltransferase synthesizes triacylglycerol from diacylglycerol and a fatty acyl-CoA.

Reactions among these elements
1. Dihydroxyacetone phosphate + NADH => Glycerol 3-phosphate + NAD; catalysed by Glycerol-3-phosphate dehydrogenase [NAD(+)], cytoplasmic
2. Osbondoyl-CoA + Glycerol 3-phosphate => Coenzyme A + LysoPA(22:5(4Z,7Z,10Z,13Z,16Z)/0:0); catalysed by Glycerol-3-phosphate acyltransferase (Gpat2)
3. LysoPA(22:5(4Z,7Z,10Z,13Z,16Z)/0:0) + Stearoyl-CoA => Coenzyme A + PA(22:5(4Z,7Z,10Z,13Z,16Z)/18:0); catalysed by 1-Acyl-sn-glycerol-3-phosphate acyltransferase
4. PA(22:5(4Z,7Z,10Z,13Z,16Z)/18:0) + Water => DG(22:5(4Z,7Z,10Z,13Z,16Z)/18:0/0:0) + Phosphate; catalysed by Phosphatidate phosphatase
5. DG(22:5(4Z,7Z,10Z,13Z,16Z)/18:0/0:0) + Clupanodonoyl-CoA => TG(22:5(4Z,7Z,10Z,13Z,16Z)/18:0/22:5(7Z,10Z,13Z,16Z,19Z)) + Coenzyme A; catalysed by Diacylglycerol O-acyltransferase

Proteins
Glycerol-3-phosphate dehydrogenase [NAD(+)], cytoplasmic (Gpd1, Q5I0F4)

Metabolites
Clupanodonoyl-CoA; Coenzyme A; DG(22:5(4Z,7Z,10Z,13Z,16Z)/18:0/0:0); Dihydroxyacetone phosphate; Glycerol 3-phosphate; Hydrogen Ion; LysoPA(22:5(4Z,7Z,10Z,13Z,16Z)/0:0); NAD; NADH; Osbondoyl-CoA; PA(22:5(4Z,7Z,10Z,13Z,16Z)/18:0); Phosphate; Stearoyl-CoA; TG(22:5(4Z,7Z,10Z,13Z,16Z)/18:0/22:5(7Z,10Z,13Z,16Z,19Z)); Water

References
PMID 15057822, PMID 22673903

Pathway: De Novo Triacylglycerol Biosynthesis TG(22:5(4Z,7Z,10Z,13Z,16Z)/18:0/22:5(7Z,10Z,13Z,16Z,19Z)) (SMP0173983)